115711.10 (emmamglass/Bacterial_Pathogens_GENRE_Database), a genome-scale metabolic model of Chlamydia pneumoniae AR39: subsystems with one or two reactions
The model file names no subsystems; reactions are grouped by the subsystem or pathway that their identifiers have in BiGG, VMH, KEGG or MetaCyc, so a group may be only a fragment of its pathway.
The model names genes by KEGG entries, such as ccl:Clocl_1669. These are probably homologs, not this organism's own genes.

Pyruvate metabolism
1. Glyoxalase Ii (rxn33079_c), EC 3.1.2.6
   (R)-S-Lactoylglutathione + H2O <=> GSH + D-Lactate + H+  (cytosol)
   Genes: ccl:Clocl_1669
2. NTP:pyruvate O2-phosphotransferase (rxn01667_c), EC 2.7.1.40
   NTP + Pyruvate <=> NDP + Phosphoenolpyruvate + H+  (cytosol)
   Genes: cpn:CPn0097

Sphingolipid metabolism
1. Sulfatide sulfohydrolase (rxn06798_c), EC 3.1.6.1, 3.1.6.8
   Sulfatide + H2O <=> Sulfate + Cerebroside + H+  (cytosol)
   Genes: vir:X953_15095

Steroid hormone biosynthesis
1. Estrone 3-sulfate sulfohydrolase (rxn02798_c), EC 3.1.6.1, 3.1.6.2
   Estrone 3-sulfate + H2O => Estrone + Sulfate + H+  (cytosol)
   Genes: vir:X953_15095

D-Glutamine and D-glutamate metabolism
1. UDP-N-acetylmuramate:L-alanine ligase (ADP-forming) (rxn02286_c), EC 6.3.2.8
   UDP-MurNAc + ATP + L-Alanine => ADP + Phosphate + H+ + UDP-N-acetylmuramoyl-L-alanine  (cytosol)
   Genes: cpn:CPn0905
2. UDP-N-acetylmuramoyl-L-alanine:D-glutamate ligase(ADP-forming) (rxn02008_c), EC 6.3.2.9
   UDP-N-acetylmuramoyl-L-alanine + D-Glutamate + ATP => UDP-N-acetylmuramoyl-L-alanyl-D-glutamate + ADP + Phosphate + H+  (cytosol)
   Genes: cpn:CPn0901

Zeatin biosynthesis
1. delta2-isopentenyl-diphosphate:tRNA isopentenyltransferase (rxn14073_c), EC 2.5.1.75
   DMAPP + tRNA <=> tRNA containing 6-isopentenyladenosine + PPi  (cytosol)
   Genes: cpn:CPn0910

molybdenum cofactor biosynthesis
1. Adenylyl-Molybdopterin:Molybdate Molybdate Transferase (Amp-Forming) (rxn16583_c), EC 2.10.1.1
   Molybdate + 5'-O-{[({[(5aR,8R,9aR)-2-amino-4-oxo-6-sulfanyl-7-sulfido-3,5,5a,8,9a,10-hexahydro-4H-pyrano[3,2-g]pteridin-8-yl]methoxy}phosphinato)oxy]phosphinato}adenosine + H+ <=> Mo-molybdopterin + H2O + AMP  (cytosol)
   Genes: aai:AARI_04680

Styrene degradation
1. Acrylamidase (rxn38278_c), EC 3.5.1.4
   Acrylamide + H2O => Acrylate + NH3  (cytosol)
   Genes: lagg:B0E33_10030

Tryptophan metabolism
1. Indole Acetamide Hydrolase (rxn38702_c), EC 3.5.1.4
   Indole-3-acetamide + H2O => Indoleacetate + NH3  (cytosol)
   Genes: lagg:B0E33_10030
2. 2-Oxoadipate Dehydrogenase Complex (rxn33618_c), EC 1.2.4.2, 1.8.1.4, 2.3.1.61
   NAD + CoA + 2-Oxoadipate <=> NADH + CO2 + Glutaryl-CoA  (cytosol)
   Genes: cpn:CPn0378

Penicillin and cephalosporin biosynthesis
1. Cephalosporin-C acetylhdrolase (rxn02196_c), EC 3.1.1.41
   Cephalosporin C + H2O <=> Deacetylcephalosporin C + Acetate + H+  (cytosol)
   Genes: sgy:Sgly_0270

superpathway of cytosolic glycolysis (plants), pyruvate dehydrogenase and TCA cycle
1. 2-Oxoglutarate dehydrogenase complex (rxn17745_c), EC 1.2.1.M9, 1.2.4.2, 1.8.1.4
   NAD + CoA + 2-Oxoglutarate <=> Succinyl-CoA + NADH + CO2  (cytosol)
   Genes: cpn:CPn0377 or cpa:CP_0225 or cpn:CPn0833 or cpn:CPn0378

Lysine degradation
1. 2-oxoacid dehydrogenase family protein (rxn31236_c), EC 2.3.1.61
   Glutaryl-CoA + Dihydrolipoamide <=> S-Glutaryldihydrolipoamide-E + CoA + H+  (cytosol)
   Genes: cpn:CPn0377 or cpa:CP_0225
2. 2-Oxoglutarate Dehydrogenase E1 Component, Putative / Oxoglutarate Decarboxylase, Putative / Alpha-Ketoglutaric Dehydrogenase, Putative (rxn31227_c), EC 1.2.4.2
   2-Oxoadipate + Lipoamide <=> CO2 + S-Glutaryldihydrolipoamide-E  (cytosol)
   Genes: cpn:CPn0378

Pantothenate and CoA biosynthesis
1. Dephospho-Coa Kinase (rxn33067_c), EC 2.7.1.24
   Dephospho-CoA + ATP => ADP + CoA + H+  (cytosol)
   Genes: cpn:CPn0611
2. CoA:apo-[acyl-carrier-protein] pantetheinephosphotransferase (rxn06023_c), EC 2.7.8.-, 2.7.8.7
   apo-ACP + CoA <=> Adenosine 3-5-bisphosphate + ACP  (cytosol)
   Genes: cpn:CPn0313

Glutathione metabolism
1. Cytosol Aminopeptidase (rxn31689_c), EC 3.4.11.1, 3.4.11.2, 3.4.11.23
   R-S-Cysteinylglycine + H2O <=> Glycine + R-S-Alanine  (cytosol)
   Genes: tid:Thein_1728 or cpn:CPn0385
2. L-cysteinylglycine dipeptidase (rxn32991_c), EC 3.4.11.1, 3.4.11.2, 3.4.11.23
   Cys-Gly + H2O <=> Glycine + L-Cysteine  (cytosol)
   Genes: tid:Thein_1728 or cpn:CPn0385

Phenylpropanoid biosynthesis
1. phenylacrylic acid decarboxylase (rxn02118_c), EC 4.1.1.-
   4-Coumarate + H+ => 4-Vinylphenol + CO2  (cytosol)
   Genes: cpn:CPn0264
2. rxn02415 (rxn02415_c), EC 4.1.1.-
   Caffeate + H+ => 3,4-Dihydroxystyrene + CO2  (cytosol)
   Genes: cpn:CPn0264

glycerol degradation V
1. Phosphoenolpyruvate:glycerone phosphotransferase (rxn00745_c), EC 2.7.1.121
   Glycerone + Phosphoenolpyruvate => Glycerone-phosphate + Pyruvate  (cytosol)
   Genes: arca:HC352_05765

Ascorbate and aldarate metabolism
1. L-Gulono-1,4-lactone lactonohydrolase (rxn32924_c), EC 3.1.1.17, 3.1.1.25
   L-Gulonolactone + H2O <=> Gulonate + H+  (cytosol)
   Genes: psl:Psta_4204

Caprolactam degradation
1. epsilon-Caprolactone lactonohydrolase (rxn02663_c), EC 3.1.1.-, 3.1.1.17
   2-Oxepanone + H2O => 6-Hydroxyhexanoate + H+  (cytosol)
   Genes: psl:Psta_4204

Kdo transfer to lipid IVA III (Chlamydia)
1. Cmp-3-Deoxy-D-Manno-Oct-2-Ulosonate:(Kdo)2-Lipid Iva 3-Deoxy-D-Manno-Oct-2-Ulosonate Transferase [(2->8) Glycosidic Bond-Forming] (rxn16607_c), EC 2.4.99.14
   CMP-KDO + kdo2-lipid iva <=> Kdo3-lipid IVA + CMP + H+  (cytosol)
   Genes: cpa:CP_0617

enterobacterial common antigen biosynthesis
1. Udp-N-Acetyl-D-Glucosamine:Undecaprenyl-Phosphate N-Acetyl-D-Glucosamine Phosphotransferase (rxn08040_c), EC 2.7.8.33
   Undecaprenylphosphate + UDP-N-acetylglucosamine <=> Undecaprenyl diphospho N-acetyl-glucosamine + UMP  (cytosol)
   Genes: gme:Gmet_2161

pyruvate fermentation to acetate and lactate I
1. Pyruvate Dehydrogenase (rxn30418_c), EC 1.2.1.-, 1.2.1.M10, 1.2.4.1
   NAD + CoA + Pyruvate <=> NADH + CO2 + Acetyl-CoA  (cytosol)
   Genes: cpn:CPn0305 or cpn:CPn0304 or cpn:CPn0833 or cpn:CPn0306

Biosynthesis of ansamycins
1. 1-deoxy-1-imino-D-erythrose 4-phosphate synthase (rxn38499_c), EC 2.2.1.1
   Aminofructose 6-phosphate + ribose-5-phosphate <=> Iminoerythrose 4-phosphate + Sedoheptulose7-phosphate  (cytosol)
   Genes: cpa:CP_0973

Carbon fixation in photosynthetic organisms
1. Transketolase, Putative (rxn31366_c), EC 2.2.1.1
   D-fructose-6-phosphate + Glyceraldehyde3-phosphate <=> D-Xylulose5-phosphate + D-Erythrose4-phosphate  (cytosol)
   Genes: cpa:CP_0973
2. Sedoheptulose 1,7-Bisphosphate D-Glyceraldehyde-3-Phosphate-Lyase (rxn31868_c), EC 4.1.2.-, 4.1.2.13
   Glycerone-phosphate + D-Erythrose4-phosphate <=> Sedoheptulose 1,7-bisphosphate  (cytosol)
   Genes: cpn:CPn0281

Biosynthesis of unsaturated fatty acids
1. rxn07573 (rxn07573_c), EC 1.1.1.-
   3-Oxostearoyl-CoA + NADPH + H+ <=> 3-Hydroxystearoyl-CoA + NADP  (cytosol)
   Genes: cpn:CPn0296

superpathway of (Kdo)2-lipid A biosynthesis
1. D-Arabinose-5-Phosphate Aldose-Ketose-Isomerase (rxn32044_c), EC 5.3.1.13
   D-Ribulose5-phosphate <=> D-Arabinose5-phosphate  (cytosol)
   Genes: cpn:CPn0526

Valine, leucine and isoleucine biosynthesis
1. L-Isoleucine:NAD+ oxidoreductase(deaminating) (rxn01573_c), EC 1.4.1.9
   L-Isoleucine + H2O + NAD <=> 3MOP + NADH + NH3 + H+  (cytosol)
   Genes: cpn:CPn0919

C5-Branched dibasic acid metabolism
1. Itaconate--CoA ligase (ADP-forming) (rxn30152_c), EC 6.2.1.5
   Itaconate + ATP + CoA <=> Itaconyl-CoA + ADP + Phosphate  (cytosol)
   Genes: cpn:CPn0974 or cpn:CPn0973

Benzoate degradation
1. 3-hydroxypimeloyl-CoA:NAD+ oxidoreductase (rxn03617_c), EC 1.1.1.259
   3-Hydroxypimelyl-CoA + NAD <=> 3-Ketopimelyl-CoA + NADH + H+  (cytosol)
   Genes: cpau:EHF44_27625

Fatty Acid Degradation
1. Long-Chain-3-Hydroxyacyl-Coa Dehydrogenase (rxn27455_c), EC 1.1.1.211, 1.1.1.35
   (S)-3-Hydroxybutyryl-CoA + NAD <=> Acetoacetyl-CoA + NADH + H+  (cytosol)
   Genes: cpau:EHF44_27625
2. Long-chain-fatty-acid:[acyl-carrier-protein] ligase (AMP-forming) (rxn05996_c), EC 6.2.1.20
   Higher fatty acid + ATP + ACP <=> PPi + AMP + H+ + Acyl-[acyl-carrier protein]  (cytosol)
   Genes: cpn:CPn0922 or ney:NCS13_1_1792

Glyoxylate and dicarboxylate metabolism
1. Aminomethyltransferase (rxn19763_c), EC 1.4.4.2, 1.8.1.4, 2.1.2.10
   NAD + Glycine + Tetrahydrofolate <=> NADH + CO2 + NH3 + 5-10-Methylenetetrahydrofolate  (cytosol)
   Genes: cpn:CPn0433 or cpn:CPn0833

Nitrogen metabolism
1. ATP:carbamate phosphotransferase (rxn01016_c), EC 2.7.2.2
   Carbamate + ATP <=> ADP + Carbamoylphosphate  (cytosol)
   Genes: haxi:HAALTHF_04080n

cyanate degradation
1. Carbonic acid hydro-lyase (rxn37640_c), EC 4.2.1.1
   H+ + H2CO3 <=> H2O + CO2  (cytosol)
   Genes: asip:AQUSIP_11000

Limonene and pinene degradation
1. Perillyl-alcohol:NAD+ oxidoreductase (rxn02772_c), EC 1.1.1.144
   Perillyl alcohol + NAD <=> Perillaldehyde + NADH + H+  (cytosol)
   Genes: ag:AAC25032

hydrogen production I
1. bifurcating [FeFe] hydrogenase (rxn22535_c), EC 1.12.1.4
   2 H2 + 2 Oxidized-ferredoxins + NAD <=> 2 Reduced-ferredoxins + NADH + 3 H+  (cytosol)

Inositol phosphate metabolism
1. CDPdiacylglycerol:myo-inositol 3-phosphatidyltransferase (rxn06046_c), EC 2.7.8.11
   L-Inositol + CDP-diacylglycerol <=> 1-Phosphatidyl-myo-inositol + CMP + H+  (cytosol)

L-tyrosine degradation III
1. rxn45449_c
   L-Alanine => Pyruvate + L-Tyrosine  (cytosol)

archaetidylserine and archaetidylethanolamine biosynthesis
1. rxn46348_c, EC 1.3.1.101
   8 NAD(P)+ + (2S)-2,3-bis{[(3R,7R,11R)-3,7,11,15-tetramethylhexadecyl]oxy}propyl phosphate <=> 2,3-Bis-O-(geranylgeranyl)glycerol 1-phosphate + 8 NADH-P-OR-NOP + 8 H+  (cytosol)
2. rxn45744_c
   16 Oxidized-ferredoxins + (2S)-2,3-bis{[(3R,7R,11R)-3,7,11,15-tetramethylhexadecyl]oxy}propyl phosphate <=> 16 H+ + 2,3-Bis-O-(geranylgeranyl)glycerol 1-phosphate + 16 Reduced-ferredoxins  (cytosol)

Steroid biosynthesis
1. (S)-2,3-Epoxysqualene mutase (cyclizing, cycloartenol-forming) (rxn02291_c), EC 5.4.99.8
   Squalene 2,3-oxide <=> Cycloartenol  (cytosol)

holomycin biosynthesis
1. rxn45219_c
   ATP + L-Cysteine + ACP <=> PPi + AMP  (cytosol)

S-methyl-5-thio-alpha-D-ribose 1-phosphate degradation I
1. rxn41389_c, EC 2.6.1.ag
   4-methylthio 2-oxobutyrate + L-Glutamine <=> L-Methionine + 2-Oxoglutaramate  (cytosol)

lovastatin biosynthesis
1. Acyl-Coa:Malonyl-Coa C-Acyltransferase (Decarboxylating, Oxoacyl- And Enoyl-Reducing, Thioester-Hydrolysing) (rxn07217_c), EC 2.3.1.161
   11 NADPH + S-Adenosyl-L-methionine + Acetyl-CoA + 18 H+ + 8 Malonyl-CoA => Dihydromonacolin L + 6 H2O + 11 NADP + 9 CoA + 8 CO2 + S-Adenosyl-homocysteine  (cytosol)

Novobiocin biosynthesis
1. rxn43656_c
   ATP + L-Tyrosine + ACP <=> PPi + AMP + L-tyrosine-S-[NovH protein]  (cytosol)
2. rxn42679_c
   L-tyrosine-S-[NovH protein] + NADPH + O2 + H+ <=> H2O + NADP  (cytosol)

superpathway of coenzyme A biosynthesis III (mammals)
1. type III pantothenate kinase (rxn42076_c), EC 2.7.1.33
   ADP + H+ => PAN + ATP  (cytosol)

hydrogen sulfide biosynthesis I
1. RXN0-6945 (rxn26463_c)
   H+ + Mercaptopyruvate <=> Pyruvate + H2S  (cytosol)

nitrogen fixation I (ferredoxin)
1. NITROGENASE-RXN (rxn20289_c), EC 1.18.6.1
   16 H2O + 16 ATP + N2 + 8 Reduced-ferredoxins <=> 16 ADP + 16 Phosphate + 2 NH3 + 6 H+ + H2 + 8 Oxidized-ferredoxins  (cytosol)

L-methionine biosynthesis IV (archaea)
1. rxn41427_c, EC 2.8.1.m
   3 H+ + H2S + L-Aspartate4-semialdehyde + 2 Reduced-ferredoxins <=> H2O + Homocysteine + 2 Oxidized-ferredoxins  (cytosol)

biotin biosynthesis I
1. Biotin Synthase (rxn17731_c), EC 2.8.1.6
   2 S-Adenosyl-L-methionine + L-Cysteine + Dethiobiotin => L-Alanine + 2 L-Methionine + BIOT + 2 5'-Deoxyadenosine  (cytosol)

bacteriochlorophyll a biosynthesis
1. rxn41329_c, EC 1.3.7.13
   Chlorophyllide + 2 Oxidized-ferredoxins <=> 2 H+ + 2 Reduced-ferredoxins  (cytosol)

L-phenylalanine degradation III
1. rxn48224_c
   L-Alanine => Pyruvate + L-Phenylalanine  (cytosol)

histamine degradation
1. rxn44609_c, EC 2.1.1.8
   Histamine + S-Adenosyl-L-methionine => S-Adenosyl-homocysteine + H+  (cytosol)

iron reduction and absorption
1. RXN-9458.ce (rxn25583_c)
   2 Fe2+ [extracellular] <=> 2 Fe2+ [cytosol]

Histidine metabolism
1. L-Histidine Carboxy-Lyase (Histamine-Forming) (rxn00866_c), EC 4.1.1.22, 4.1.1.28
   H+ + L-Histidine => Histamine + CO2  (cytosol)